Cardiolipin Biosynthesis CL(i-14:0/i-14:0/a-13:0/a-17:0)[rac] (PW594094)

Organism: Bos taurus
Category: Metabolic
Propagated by homology from PW402221

Reactions among these elements
1. Dihydroxyacetone phosphate + NADH => Glycerol 3-phosphate + NAD; enzyme: Glycerol-3-phosphate dehydrogenase [NAD(+)], cytoplasmic (GPD1)
2. Isotetradecanoyl-CoA + Glycerol 3-phosphate => Coenzyme A + LysoPA(i-14:0/0:0); enzyme: Glycerol-3-phosphate acyltransferase
3. LysoPA(i-14:0/0:0) + Isotetradecanoyl-CoA => PA(i-14:0/i-14:0) + Coenzyme A; enzyme: 1-Acyl-sn-glycerol-3-phosphate acyltransferase epsilon
4. Cytidine triphosphate + PA(i-14:0/i-14:0) => Pyrophosphate + CDP-DG(i-14:0/i-14:0); enzyme: Phosphatidate cytidylyltransferase 2
5. CDP-DG(i-14:0/i-14:0) + Glycerol 3-phosphate => PGP(i-14:0/i-14:0) + Cytidine monophosphate; enzyme: CDP-diacylglycerol--glycerol-3-phosphate 3-phosphatidyltransferase, mitochondrial

Proteins
Glycerol-3-phosphate dehydrogenase [NAD(+)], cytoplasmic (GPD1, Q5EA88); Glycerol-3-phosphate dehydrogenase [NAD(+)], cytoplasmic (GPD1, Q2HJE6); Phosphatidate cytidylyltransferase 2 (CDS2, A0JNC1); CDP-diacylglycerol--glycerol-3-phosphate 3-phosphatidyltransferase, mitochondrial (PGS1, Q2KJ28); Glycerol-3-phosphate acyltransferase; 1-Acyl-sn-glycerol-3-phosphate acyltransferase epsilon; Phosphatidylglycerophosphatase and protein-tyrosine phosphatase 1; Cardiolipin synthase

Genes in the diagram
GPAM, AGPAT4, PTPMT1, CRLS1

Metabolites
CDP-DG(a-13:0/a-17:0); CDP-DG(i-14:0/i-14:0); Coenzyme A; Cytidine monophosphate; Cytidine triphosphate; Dihydroxyacetone phosphate; Glycerol 3-phosphate; Hydrogen Ion; Isotetradecanoyl-CoA; LysoPA(i-14:0/0:0); NAD; NADH; PA(i-14:0/i-14:0); PG(16:0/16:0); PGP(i-14:0/i-14:0); Phosphate; Pyrophosphate; Water

Description
Cardiolipin (CL) is an important component of the inner mitochondrial membrane where it constitutes about 20% of the total lipid composition. It is essential for the optimal function of numerous enzymes that are involved in mitochondrial energy metabolism (Wikipedia). Cardiolipin biosynthesis occurs mainly in the mitochondria, but there also exists an alternative synthesis route for CDP-diacylglycerol that takes place in the endoplasmic reticulum. This second route may supplement this pathway. All membrane-localized enzymes are coloured dark green in the image. First, dihydroxyacetone phosphate (or glycerone phosphate) from glycolysis is used by the cytosolic enzyme glycerol-3-phosphate dehydrogenase [NAD(+)] to synthesize sn-glycerol 3-phosphate. Second, the mitochondrial outer membrane enzyme glycerol-3-phosphate acyltransferase esterifies an acyl-group to the sn-1 position of sn-glycerol 3-phosphate to form 1-acyl-sn-glycerol 3-phosphate (lysophosphatidic acid or LPA). Third, the enzyme 1-acyl-sn-glycerol-3-phosphate acyltransferase converts LPA into phosphatidic acid (PA or 1,2-diacyl-sn-glycerol 3-phosphate) by esterifying an acyl-group to the sn-2 position of the glycerol backbone. PA is then transferred to the inner mitochondrial membrane to continue cardiolipin synthesis. Fourth, magnesium-dependent phosphatidate cytidylyltransferase catalyzes the conversion of PA into CDP-diacylglycerol. Fifth, CDP-diacylglycerol--glycerol-3-phosphate 3-phosphatidyltransferase synthesizes phosphatidylglycerophosphate (PGP). Sixth, phosphatidylglycerophosphatase and protein-tyrosine phosphatase dephosphorylates PGP to form phosphatidylglycerol (PG). Last, cardiolipin synthase catalyzes the synthesis of cardiolipin by transferring a phosphatidyl group from a second CDP-diacylglycerol to PG. It requires a divalent metal cation cofactor.